One subsystem of SRR9220004.asm1 (Gibbons-Lab/2021_microbiome_course_data), a genome-scale metabolic model of an organism or community that the file does not name: 12 reactions and 11 genes.
The model file names no subsystems; reactions are grouped by the subsystem or pathway that their identifiers have in BiGG, VMH, KEGG or MetaCyc, so a group may be only a fragment of its pathway.

reaction | equation | compartment | EC | gene rule | PMID
6PHBG_2 | Cellobiose 6 phosphate C12H21O14P + H2O → D-Glucose 6-phosphate + D-Glucose + 2 H+ | cytosol | - | k141_18_110 | -
Maltose 6  phosphate glucosidase | H2O + Maltose 6'-phosphate ⇌ D-Glucose 6-phosphate + D-Glucose | cytosol | 3.2.1.122 | k141_18_110 | -
Beta-glucosidase | Cellobiose + H2O ⇌ 2 D-Glucose | cytosol | 3.2.1.21, 3.2.1.74 | k141_15_28 or k141_15_37 or k141_18_110 | -
FFSD_2 | H2O + Sucrose 6-phosphate → Beta-D-fructose + D-Glucose 6-phosphate | cytosol | - | k141_15_78 | -
RXN-12960 | ATP + Maltose ⇌ ADP + H+ + Alpha-maltose 1-phosphate | cytosol | - | k141_13_6 | -
Maltosyltransferase  4 units specific | 2 Alpha-maltose 1-phosphate → Glycogen 4 units linear glucan + 2 Phosphate | cytosol | - | k141_29_67 | -
1 4 alpha glucan branching enzyme  glyg4n   bglyg4n | Glycogen 4 units linear glucan → Branching glycogen 4 units | cytosol | - | k141_16_43 | -
Glycogen debranching enzyme  bglyg4n   glyg4n | Branching glycogen 4 units → Glycogen 4 units linear glucan | cytosol | - | k141_16_78 | -
Isoamylase | Branching glycogen 4 units + H2O → Maltotetraose | cytosol | - | k141_16_78 | -
Alpha glucosidase | H2O + Maltose → 2 D-Glucose | cytosol | 3.2.1.20 | k141_13_6 or k141_14_10 | -
MNXR86162 | Maltose + Phosphate → H2O + Maltose 6'-phosphate | cytosol | - | k141_18_76 | -
PGMT_2 | Beta D Glucose 1 phosphate → D-Glucose 6-phosphate | cytosol | - | k141_16_332 | -

Genes: k141_18_110, k141_15_28, k141_15_37, k141_15_78, k141_16_43, k141_16_78, k141_13_6, k141_14_10, k141_29_67, k141_18_76, k141_16_332

Subsystem: Starch and sucrose metabolism